mycoides_protein (tomstoten/bionetwork_project), a genome-scale metabolic model of an organism or community that the file does not name: subsystems with one or two reactions
The model file names no subsystems; reactions are grouped by the subsystem or pathway that their identifiers have in BiGG, VMH, KEGG or MetaCyc, so a group may be only a fragment of its pathway.
The model names genes by KEGG entries, such as mmy:MSC_0276. These are probably homologs, not this organism's own genes.

glycerol degradation V
1. Phosphoenolpyruvate:glycerone phosphotransferase, EC 2.7.1.121
   Phosphoenolpyruvate + Glycerone → Pyruvate + Glycerone-phosphate  (cytosol)
   Genes: mmy:MSC_0276 or mml:MLC_6970 or sacg:FDZ84_06215 or mml:MLC_2610

Carbon fixation in photosynthetic organisms
1. Transketolase, Putative, EC 2.2.1.1
   D-fructose-6-phosphate + Glyceraldehyde3-phosphate ⇌ D-Xylulose5-phosphate + D-Erythrose4-phosphate  (cytosol)
   Genes: mml:MLC_3500
2. Sedoheptulose 1,7-Bisphosphate D-Glyceraldehyde-3-Phosphate-Lyase, EC 4.1.2.-, 4.1.2.13
   D-Erythrose4-phosphate + Glycerone-phosphate ⇌ Sedoheptulose 1,7-bisphosphate  (cytosol)
   Genes: mmy:MSC_0139 or scj:SCANT_v1c09820

Pentose and glucuronate interconversions
1. GALU, EC 2.7.7.9
   Glucose-1-phosphate + UTP ⇌ UDP-glucose + PPi  (cytosol)
   Genes: mml:MLC_1070 or mml:MLC_8170

Peptidoglycan biosynthesis
1. Udp-N-Acetylmuramoyl-L-Alanyl-D-Glutamyl-L-Lysine:Alanyl-D-Alanine Ligase (Adp-Forming), EC 6.3.2.10
   UDP-N-acetylmuramoyl-L-alanyl-D-glutamyl-L-lysine + ATP + Ala-Ala ⇌ UDP-N-acetylmuramoyl-L-alanyl-D-glutamyl-L-lysyl-D-alanyl-D-alanine + ADP + Phosphate + H+  (cytosol)
   Genes: net:Neut_0908
2. Undecaprenyl-diphosphate phosphohydrolase, EC 3.6.1.27
   Bactoprenyl diphosphate + H2O → Undecaprenylphosphate + Phosphate + 2 H+  (cytosol)
   Genes: wso:WSWS_00082

Fatty Acid Degradation
1. Probable Enoyl-Coa Hydratase/Isomerase, EC 4.2.1.-, 4.2.1.17, 4.2.1.55
   Crotonyl-CoA + H2O ⇌ (S)-3-Hydroxybutyryl-CoA  (cytosol)
   Genes: dex:HWD60_13890

beta-Alanine metabolism
1. 3-Hydroxypropionyl-CoA hydro-lyase, EC 4.2.1.116, 4.2.1.17
   3-Hydroxypropanoyl-CoA ⇌ Acrylyl-CoA + H2O  (cytosol)
   Genes: dex:HWD60_13890

unsaturated, even numbered fatty acid beta-oxidation
1. Atech2, EC 4.2.1.119, 4.2.1.17, 4.2.1.55
   3-Hydroxybutanoyl-CoA ⇌ H2O + Crotonyl-CoA  (cytosol)
   Genes: dex:HWD60_13890

Aminobenzoate degradation
1. vanillin:NAD oxidoreductase, EC 1.2.1.67
   NAD + Vanillin + H2O ⇌ NADH + Vanillate + 2 H+  (cytosol)
   Genes: pstg:E8M01_18255

Ascorbate and aldarate metabolism
1. rxn07486, EC 2.7.1.69
   L-Ascorbate + Protein N-pros-phosphohistidine ⇌ L-Ascorbate 6-phosphate + Protein histidine  (cytosol)
   Genes: mml:MLC_3750 or mml:MLC_3760

Streptomycin biosynthesis
1. Hexokinase, EC 2.7.1.1, 2.7.1.2
   D-Glucose + ATP ⇌ D-glucose-6-phosphate + ADP + H+  (cytosol)
   Genes: rgu:A4W93_04245 or mml:MLC_7910 or roc:HF520_01695 or myl:C3E77_01360 or lga:LGAS_0197

trehalose degradation I (low osmolarity)
1. R06113, EC 3.2.1.122, 3.2.1.93
   H2O + Trehalose 6-phosphate ⇌ beta-D-Glucose + beta-D-Glucose 6-phosphate  (cytosol)
   Genes: mml:MLC_6980

Taurine and hypotaurine metabolism
1. Acetyl-Coa:Phosphate Acetyltransferase, EC 2.3.1.8
   Acetyl-CoA + Phosphate ⇌ Acetylphosphate + CoA  (cytosol)
   Genes: mml:MLC_2680
2. Acetate Kinase (Ec:2.7.2.1), EC 2.7.2.15
   ATP + Acetate ⇌ ADP + Acetylphosphate  (cytosol)
   Genes: mml:MLC_2670

molybdenum cofactor biosynthesis
1. Adenylyl-Molybdopterin:Molybdate Molybdate Transferase (Amp-Forming), EC 2.10.1.1
   Molybdate + 5'-O-{[({[(5aR,8R,9aR)-2-amino-4-oxo-6-sulfanyl-7-sulfido-3,5,5a,8,9a,10-hexahydro-4H-pyrano[3,2-g]pteridin-8-yl]methoxy}phosphinato)oxy]phosphinato}adenosine + H+ ⇌ Mo-molybdopterin + H2O + AMP  (cytosol)
   Genes: aai:AARI_04680 or iva:Isova_2221

Carotenoid biosynthesis
1. rxn07377
   1'-Hydroxy-gamma-carotene → 1'-Hydroxy-gamma-carotene glucoside  (cytosol)
   Genes: ncl:C5F47_06135
2. rxn07375
   Hydroxychlorobactene → Hydroxychlorobactene glucoside  (cytosol)
   Genes: ncl:C5F47_06135

lactose degradation II
1. 3-Ketolactose Hydrolase, EC 3.2.1.23
   3-Ketolactose + H2O ⇌ 3-Keto-beta-D-galactose + beta-D-Glucose  (cytosol)
   Genes: phs:C2L64_52680

Sphingolipid metabolism
1. R06099, EC 3.2.1.23
   LacCer + H2O ⇌ alpha-D-Galactose + Glucocerebroside  (cytosol)
   Genes: phs:C2L64_52680

Lipopolysaccharide biosynthesis
1. 3-Deoxy-Manno-Octulosonate-8-Phosphatase, EC 3.1.3.45
   3-Deoxy-D-manno-octulosonate8-phosphate + H2O → KDO + Phosphate  (cytosol)
   Genes: era:ERE_05920

Carbon fixation pathways in prokaryotes
1. Nadh-Dependent Fumarate Reductase, EC 1.3.1.6
   NAD + Succinate ⇌ NADH + H+ + Fumarate  (cytosol)
   Genes: aae:aq_835

Glyoxylate and dicarboxylate metabolism
1. Aminomethyltransferase, EC 1.4.4.2, 1.8.1.4, 2.1.2.10
   NAD + Glycine + Tetrahydrofolate ⇌ CO2 + NADH + NH3 + 5-10-Methylenetetrahydrofolate  (cytosol)
   Genes: mml:MLC_5040 or mmy:MSC_0544 or mml:MLC_2690

D-Alanine metabolism
1. D-Alanine:poly(ribitol phosphate) ligase (AMP-forming), EC 6.1.1.13
   D-Alanine + (Ribitol phosphate)n + ATP ⇌ O-D-Alanyl-poly(ribitol phosphate) + PPi + AMP + H+  (cytosol)
   Genes: pbk:Back11_39340

Biosynthesis of ansamycins
1. 1-deoxy-1-imino-D-erythrose 4-phosphate synthase, EC 2.2.1.1
   ribose-5-phosphate + Aminofructose 6-phosphate ⇌ Iminoerythrose 4-phosphate + Sedoheptulose7-phosphate  (cytosol)
   Genes: mml:MLC_3500

Lipoic acid metabolism
1. ATP:lipoate adenylyltransferase, EC 2.7.7.63
   (R)-Lipoic acid + ATP → PPi + Lipoyl-AMP  (cytosol)
   Genes: mmy:MSC_0527 or mmy:MSC_0264
2. rxn07585, EC 2.7.7.63
   Lipoyl-AMP + Apoprotein ⇌ Protein N6-(lipoyl)lysine + AMP + 2 H+  (cytosol)
   Genes: mmy:MSC_0527 or mmy:MSC_0264

Citrate cycle (TCA cycle)
1. Complex_II, EC 1.3.5.1
   Q + Succinate ⇌ QH2 + Fumarate  (cytosol)
   Genes: gqu:AWC35_15065

Glutathione metabolism
1. Cytosol Aminopeptidase, EC 3.4.11.1, 3.4.11.2, 3.4.11.23
   R-S-Cysteinylglycine + H2O ⇌ R-S-Alanine + Glycine  (cytosol)
   Genes: mml:MLC_1460 or mml:MLC_1870
2. L-cysteinylglycine dipeptidase, EC 3.4.11.1, 3.4.11.2, 3.4.11.23
   Cys-Gly + H2O ⇌ Glycine + L-Cysteine  (cytosol)
   Genes: mml:MLC_1460 or mml:MLC_1870

pyruvate fermentation to acetate and lactate I
1. Pyruvate Dehydrogenase, EC 1.2.1.-, 1.2.1.M10, 1.2.4.1
   NAD + CoA + Pyruvate ⇌ NADH + CO2 + Acetyl-CoA  (cytosol)
   Genes: mmy:MSC_0544 or mml:MLC_2720 or mml:MLC_2700 or mml:MLC_2710 or mml:MLC_2690

superpathway of cytosolic glycolysis (plants), pyruvate dehydrogenase and TCA cycle
1. 2-Oxoglutarate dehydrogenase complex, EC 1.2.1.M9, 1.2.4.2, 1.8.1.4
   NAD + CoA + 2-Oxoglutarate ⇌ Succinyl-CoA + NADH + CO2  (cytosol)
   Genes: mmy:MSC_0544 or mml:MLC_2690

Sulfur metabolism
1. 3'-Phospho-5'-Adenylyl Sulfate 3'-Phosphohydrolase, EC 3.1.3.7
   H2O + 3-phosphoadenylylsulfate → Phosphate + APS  (cytosol)
   Genes: mml:MLC_1310

Penicillin and cephalosporin biosynthesis
1. Penicillin hydrolase, EC 3.5.2.6
   Penam + H2O ⇌ Penicilloic acid + H+  (cytosol)
   Genes: bsn:BSn5_11680

superpathway of purine nucleotides de novo biosynthesis II
1. rxn48541_c
   H2O + CO2 → ATP + Formate + H+  (cytosol)

superpathway of histidine, purine, and pyrimidine biosynthesis
1. rxn46468_c, EC 2.1.3.2
   Phosphate + H+ → L-Aspartate + Carbamoylphosphate  (cytosol)

L-phenylalanine degradation III
1. rxn48224_c
   L-Alanine → Pyruvate + L-Phenylalanine  (cytosol)

pyridoxal 5'-phosphate biosynthesis II
1. Pyridoxal 5'-Phosphate Synthase (Glutamine Hydrolyzing), EC 4.3.3.6
   L-Glutamine + ribose-5-phosphate + Glyceraldehyde3-phosphate → Pyridoxal phosphate + 3 H2O + Phosphate + L-Glutamate + H+  (cytosol)

archaetidylserine and archaetidylethanolamine biosynthesis
1. rxn45744_c
   16 Oxidized-ferredoxins + (2S)-2,3-bis{[(3R,7R,11R)-3,7,11,15-tetramethylhexadecyl]oxy}propyl phosphate ⇌ 16 Reduced-ferredoxins + 16 H+ + 2,3-Bis-O-(geranylgeranyl)glycerol 1-phosphate  (cytosol)

iron reduction and absorption
1. RXN-9458.ce
   2 Fe2+ [extracellular] ⇌ 2 Fe2+ [cytosol]

Valine, leucine and isoleucine biosynthesis
1. Isoleucine Dehydrogenase, EC 1.4.1.9
   H2O + NAD + L-Isoleucine ⇌ 3MOP + NADH + NH3 + H+  (cytosol)

phosphatidylcholine biosynthesis VI
1. Phosphatidylcholine Synthase, EC 2.7.8.24
   CDP-DAG + Choline ⇌ CMP + H+ + Lecithin  (cytosol)
2. rxn40612_c, EC 2.7.8.24
   Choline + CDP-DAG ⇌ CMP + H+  (cytosol)

ethylene biosynthesis III (microbes)
1. RXN-12539
   Hydrogen oxide + 4-methylthio 2-oxobutyrate ⇌ MTTL + 2 CO2 + Ethylene  (cytosol)

yersiniabactin biosynthesis
1. rxn44229_c
   Malonyl-CoA + (salicyl)adenylate + 6 NADPH + 3 S-Adenosyl-L-methionine + 3 H+ + 3 L-Cysteine ⇌ Yersiniabactin + 8 H2O + 6 NADP + CoA + AMP  (cytosol)
2. yersiniabactin synthase
   (salicyl)adenylate + NADPH + 3 S-Adenosyl-L-methionine + 8 H+ + Malonyl-CoA + 3 L-Cysteine → Yersiniabactin + 8 H2O + NADP + CoA + AMP + 3 S-Adenosyl-homocysteine  (cytosol)

Inositol phosphate metabolism
1. CDPdiacylglycerol:myo-inositol 3-phosphatidyltransferase, EC 2.7.8.11
   L-Inositol + CDP-diacylglycerol ⇌ 1-Phosphatidyl-myo-inositol + CMP + H+  (cytosol)
2. 1-Phosphatidyl-D-myo-inositol inositolphosphohydrolase, EC 3.1.4.3, 4.6.1.13
   H2O + 1-Phosphatidyl-myo-inositol ⇌ H+ + Inositol 1-phosphate + 1,2-Diacyl-sn-glycerol  (cytosol)

L-arginine degradation VI (arginase 2 pathway)
1. Proline Oxidase, EC 1.5.1.2
   L-Proline + NAD(P)+ ⇌ 2 H+ + 1-Pyrroline-5-carboxylate + NADH-P-OR-NOP  (cytosol)

Phenylpropanoid biosynthesis
1. rxn42024_c, EC 2.3.1.133
   CoA → 4-Coumaroyl-CoA + Quinate  (cytosol)

superpathway of coenzyme A biosynthesis III (mammals)
1. type III pantothenate kinase, EC 2.7.1.33
   ADP + H+ → PAN + ATP  (cytosol)

lovastatin biosynthesis
1. Acyl-Coa:Malonyl-Coa C-Acyltransferase (Decarboxylating, Oxoacyl- And Enoyl-Reducing, Thioester-Hydrolysing), EC 2.3.1.161
   11 NADPH + S-Adenosyl-L-methionine + Acetyl-CoA + 18 H+ + 8 Malonyl-CoA → Dihydromonacolin L + 6 H2O + 11 NADP + 9 CoA + 8 CO2 + S-Adenosyl-homocysteine  (cytosol)

L-tyrosine degradation III
1. rxn45449_c
   L-Alanine → Pyruvate + L-Tyrosine  (cytosol)

superpathway of chorismate metabolism
1. rxn47399_c, EC 2.6.1.85
   L-Glutamate → L-Glutamine + Chorismate  (cytosol)

4-aminophenol degradation
1. benzene-1,4-diol synthase, EC 3.5.4.-
   H2O + H+ + p-Aminophenol ⇌ NH3 + Quinol  (cytosol)

1,3-propanediol biosynthesis (engineered)
1. D-glucose transport in via proton symport
   D-Glucose [extracellular] + H+ [extracellular] ⇌ D-Glucose [cytosol] + H+ [cytosol]

histamine degradation
1. rxn44609_c, EC 2.1.1.8
   Histamine + S-Adenosyl-L-methionine → S-Adenosyl-homocysteine + H+  (cytosol)

hydrogen production I
1. bifurcating [FeFe] hydrogenase, EC 1.12.1.4
   NAD + 2 H2 + 2 Oxidized-ferredoxins ⇌ NADH + 3 H+ + 2 Reduced-ferredoxins  (cytosol)

nitrite-dependent anaerobic methane oxidation
1. R09996
   2 NO ⇌ O2 + N2  (cytosol)